Galactose metabolism in Staphylococcus aureus M0306
Subsystem of AGORA2 Staphylococcus aureus M0306, a genome-scale metabolic model of Staphylococcus aureus M0306, version 2.01. It holds 9 reactions and 6 genes.

1. 6-phospho-beta-galactosidase (6PGALSZ), EC 3.2.1.85
   H2O + Lactose 6-phosphate <-> 6-Phospho-D-galactose + D-glucose  (cytosol)

2. 6-phospho-beta-galactosidase (6PGALSZ2i), EC 3.2.1.85
   H2O + Lactose 6-phosphate <-> 6-Phospho-D-galactose + beta D-glucose  (cytosol)
   Genes: UGQ_RS14850

3. galactose-6-phosphate isomerase (GAL6PI), EC 5.3.1.26
   6-Phospho-D-galactose <-> D-Tagatose 6-phosphate  (cytosol)

4. Galactitol-1-phosphate dehydrogenase (GLTPD), EC 1.1.1.251
   Galactitol 1-phosphate + NAD+ <-> H+ + NADH + D-Tagatose 6-phosphate  (cytosol)
   Genes: UGQ_RS05055

5. Galactokinase (GALK), EC 2.7.1.6
   ATP + D-Galactose -> ADP + D-galactopyranose 1-phosphate + H+  (cytosol)

6. UDPglucose-Hexose-1-Phosphate Uridylyltransferase (UGLT), EC 2.7.7.12
   D-galactopyranose 1-phosphate + UDPglucose <-> D-Glucose 1-phosphate + UDP-D-galactose(2-)  (cytosol)

7. UTP-Glucose-1-Phosphate Uridylyltransferase (GALU), EC 2.7.7.9
   D-Glucose 1-phosphate + H+ + UTP <-> Diphosphate + UDPglucose  (cytosol)
   Genes: UGQ_RS16345

8. UDPglucose 4-Epimerase (UDPG4E), EC 5.1.3.2
   UDPglucose <-> UDP-D-galactose(2-)  (cytosol)
   Genes: UGQ_RS04460 or UGQ_RS04635

9. Tagatose-bisphosphate aldolase (TGBPA), EC 4.1.2.40
   D-Tagatose 1,6-biphosphate <-> Dihydroxyacetone phosphate + Glyceraldehyde 3-phosphate  (cytosol)
   Genes: UGQ_RS14865